Pathway: Arginine and proline metabolism - Pseudomonas fluorescens Pf0-1
KEGG pathway pfo00330
Organism: Pseudomonas fluorescens Pf0-1 (Prokaryotes > Bacteria > other Gammaproteobacteria > Pseudomonas)
Projected from a reference pathway through KEGG orthologs, so not all of it need apply to this organism.
Class: Metabolism > Amino acid metabolism

## Arginine succinyltransferase pathway, arginine => glutamate (module M00879, complete in this genome)
Step 1: L-Arginine => N2-Succinyl-L-arginine. Succinyl-CoA + L-Arginine <=> CoA + N2-Succinyl-L-arginine (R00832, EC 2.3.1.109). Catalysed by arginine N-succinyltransferase: Pfl01_2054, Pfl01_2053, astA (Pfl01_4283), Pfl01_4284.
Step 2: N2-Succinyl-L-arginine => N2-Succinyl-L-ornithine. N2-Succinyl-L-arginine + 2 H2O <=> N2-Succinyl-L-ornithine + CO2 + 2 Ammonia (R04189, EC 3.5.3.23). Catalysed by succinylarginine dihydrolase: astB (Pfl01_4281).
Step 3: N2-Succinyl-L-ornithine => N-Succinyl-L-glutamate 5-semialdehyde. N2-Succinyl-L-ornithine + 2-Oxoglutarate <=> N-Succinyl-L-glutamate 5-semialdehyde + L-Glutamate (R04217, EC 2.6.1.81). Catalysed by succinylornithine aminotransferase: argD (Pfl01_4285).
Step 4: N-Succinyl-L-glutamate 5-semialdehyde => N-Succinyl-L-glutamate. N-Succinyl-L-glutamate 5-semialdehyde + NAD+ + H2O <=> N-Succinyl-L-glutamate + NADH + H+ (R05049, EC 1.2.1.71). Catalysed by succinylglutamic semialdehyde dehydrogenase: astD (Pfl01_4282).
Step 5: N-Succinyl-L-glutamate => L-Glutamate. N-Succinyl-L-glutamate + H2O <=> L-Glutamate + Succinate (R00411, EC 3.5.1.96). Catalysed by succinylglutamate desuccinylase: astE (Pfl01_4279).

## Polyamine biosynthesis, arginine => agmatine => putrescine => spermidine (module M00133, complete in this genome)
Step 1: L-Arginine => Agmatine. L-Arginine <=> Agmatine + CO2 (R00566, EC 4.1.1.19). Catalysed by arginine decarboxylase: Pfl01_2188; arginine decarboxylase: Pfl01_0627.
Step 2: Agmatine => Putrescine. Agmatine + H2O <=> Putrescine + Urea (R01157, EC 3.5.3.11). Catalysed by agmatinase: Pfl01_2576.
Step 3: New starting compound: S-Adenosyl-L-methionine => S-Adenosylmethioninamine. S-Adenosyl-L-methionine + H+ <=> S-Adenosylmethioninamine + CO2 (R00178, EC 4.1.1.50). Catalysed by S-adenosylmethionine decarboxylase: speD (Pfl01_5109).
Step 4: S-Adenosylmethioninamine + Putrescine => Spermidine. S-Adenosylmethioninamine + Putrescine <=> 5'-Methylthioadenosine + Spermidine (R01920, EC 2.5.1.16). Catalysed by spermidine synthase: speE (Pfl01_1732).

## Proline biosynthesis, glutamate => proline (module M00015, complete in this genome)
Step 1: L-Glutamate => L-Glutamyl 5-phosphate. ATP + L-Glutamate <=> ADP + L-Glutamyl 5-phosphate (R00239, EC 2.7.2.11). Catalysed by glutamate 5-kinase: proB (Pfl01_4857).
Step 2: L-Glutamyl 5-phosphate => L-Glutamate 5-semialdehyde. L-Glutamate 5-semialdehyde + Orthophosphate + NADP+ <=> L-Glutamyl 5-phosphate + NADPH + H+ (R03313, EC 1.2.1.41). Catalysed by glutamate-5-semialdehyde dehydrogenase: proA (Pfl01_4974), Pfl01_3372.
Step 3: L-Glutamate 5-semialdehyde <=> (S)-1-Pyrroline-5-carboxylate. L-Glutamate 5-semialdehyde <=> (S)-1-Pyrroline-5-carboxylate + H2O (R03314). Non-enzymatic.
Step 4: (S)-1-Pyrroline-5-carboxylate <=> L-Proline. L-Proline + NADP+ <=> (S)-1-Pyrroline-5-carboxylate + NADPH + H+ (R01251, EC 1.5.1.2). Catalysed by pyrroline-5-carboxylate reductase: Pfl01_5320.

## GABA biosynthesis, eukaryotes, putrescine => GABA (module M00135, complete in this genome)
Step 1: Putrescine => N-Acetylputrescine. Reaction R01156. No gene is listed for this step.
Step 2: N-Acetylputrescine => N4-Acetylaminobutanal. N-Acetylputrescine + H2O + Oxygen <=> N4-Acetylaminobutanal + Ammonia + Hydrogen peroxide (R04025, EC 1.4.3.4). Catalysed by monoamine oxidase: Pfl01_2738, Pfl01_5286, Pfl01_2742.
Step 3: N4-Acetylaminobutanal => 4-Acetamidobutanoate. N4-Acetylaminobutanal + NAD+ + H2O <=> 4-Acetamidobutanoate + NADH + H+ (R05050, EC 1.2.1.3). Catalysed by aldehyde dehydrogenase (NAD+): Pfl01_2261.
Step 4: 4-Acetamidobutanoate => 4-Aminobutanoate. Reaction R01987. No gene is listed for this step.

## Proline degradation, proline => glutamate (module M00970, complete in this genome)
Step 1: L-Proline => (S)-1-Pyrroline-5-carboxylate. L-Proline + Quinone <=> (S)-1-Pyrroline-5-carboxylate + Hydroquinone (R01253, EC 1.5.5.2). Catalysed by RHH-type transcriptional regulator, proline utilization regulon repressor / proline dehydrogenase / delta 1-pyrroline-5-carboxylate dehydrogenase: Pfl01_0452.
Step 2: (S)-1-Pyrroline-5-carboxylate <=> L-Glutamate 5-semialdehyde. L-Glutamate 5-semialdehyde <=> (S)-1-Pyrroline-5-carboxylate + H2O (R03314). Non-enzymatic.
Step 3: L-Glutamate 5-semialdehyde => L-Glutamate. L-Glutamate 5-semialdehyde + NADP+ + H2O <=> L-Glutamate + NADPH + H+ (R13148, EC 1.2.1.88). Catalysed by RHH-type transcriptional regulator, proline utilization regulon repressor / proline dehydrogenase / delta 1-pyrroline-5-carboxylate dehydrogenase: Pfl01_0452.

## GABA biosynthesis, prokaryotes, putrescine => GABA (module M00136, partly present)
Step 1: Putrescine => gamma-L-Glutamylputrescine. Reaction R07414. No gene is listed for this step.
Step 2: gamma-L-Glutamylputrescine => gamma-Glutamyl-gamma-aminobutyraldehyde. gamma-L-Glutamylputrescine + H2O + Oxygen <=> gamma-Glutamyl-gamma-aminobutyraldehyde + Ammonia + Hydrogen peroxide (R07415, EC 1.4.3.-). Catalysed by gamma-glutamylputrescine oxidase: Pfl01_2124, Pfl01_1909, Pfl01_2142, Pfl01_2830, Pfl01_5529.
Step 3: gamma-Glutamyl-gamma-aminobutyraldehyde => 4-(L-gamma-Glutamylamino)butanoate. gamma-Glutamyl-gamma-aminobutyraldehyde + NAD+ + H2O <=> 4-(L-gamma-Glutamylamino)butanoate + NADH + H+ (R07417, EC 1.2.1.99). Catalysed by 4-(gamma-glutamylamino)butanal dehydrogenase: Pfl01_4933. Alternatively: gamma-Glutamyl-gamma-aminobutyraldehyde + NADP+ + H2O <=> 4-(L-gamma-Glutamylamino)butanoate + NADPH + H+ (R07418, EC 1.2.1.99). Catalysed by 4-(gamma-glutamylamino)butanal dehydrogenase: Pfl01_4933.
Step 4: 4-(L-gamma-Glutamylamino)butanoate => 4-Aminobutanoate. Reaction R07419. No gene is listed for this step.

## Further reactions
  (S)-1-Pyrroline-5-carboxylate <=> L-Proline. L-Proline + NAD+ <=> (S)-1-Pyrroline-5-carboxylate + NADH + H+ (R01248, EC 1.5.1.2). Catalysed by pyrroline-5-carboxylate reductase: Pfl01_5320.
  L-Ornithine => Putrescine. L-Ornithine <=> Putrescine + CO2 (R00670, EC 4.1.1.17). Catalysed by ornithine decarboxylase: Pfl01_0801.
  4-Guanidinobutanamide => 4-Guanidinobutanoate. 4-Guanidinobutanamide + H2O <=> 4-Guanidinobutanoate + Ammonia (R03180, EC 3.5.1.4). Catalysed by amidase: Pfl01_3257, Pfl01_1293, Pfl01_4304.
  4-Guanidinobutanoate <=> 4-Aminobutanoate. 4-Guanidinobutanoate + H2O <=> 4-Aminobutanoate + Urea (R01990, EC 3.5.3.7). Catalysed by guanidinobutyrase: Pfl01_1457.
  L-Arginine => 5-Guanidino-2-oxopentanoate. L-Arginine + Pyruvate <=> 5-Guanidino-2-oxopentanoate + L-Alanine (R08197, EC 2.6.1.84). Catalysed by arginine:pyruvate transaminase: Pfl01_2905.
  4-Guanidinobutanal => 4-Guanidinobutanoate. 4-Guanidinobutanal + NAD+ + H2O <=> 4-Guanidinobutanoate + NADH + H+ (R03177, EC 1.2.1.54). Catalysed by 4-guanidinobutyraldehyde dehydrogenase / NAD-dependent aldehyde dehydrogenase: aldH (Pfl01_5534), Pfl01_2123.
  Agmatine => N-Carbamoylputrescine. Agmatine + H2O <=> N-Carbamoylputrescine + Ammonia (R01416, EC 3.5.3.12). Catalysed by agmatine deiminase: Pfl01_0291, Pfl01_2370, Pfl01_2154, Pfl01_2373.
  N-Carbamoylputrescine => Putrescine. N-Carbamoylputrescine + H2O <=> Putrescine + CO2 + Ammonia (R01152, EC 3.5.1.53). Catalysed by N-carbamoylputrescine amidase: Pfl01_2371.
  4-Aminobutyraldehyde => 4-Aminobutanoate. 4-Aminobutyraldehyde + NADP+ + H2O <=> 4-Aminobutanoate + NADPH + H+ (R01986, EC 1.2.1.3). Catalysed by aldehyde dehydrogenase (NAD+): Pfl01_2261.
  4-Aminobutyraldehyde => 4-Aminobutanoate. 4-Aminobutyraldehyde + NAD+ + H2O <=> 4-Aminobutanoate + NADH + H+ (R02549, EC 1.2.1.19, 1.2.1.3, 1.2.1.-). Catalysed by aldehyde dehydrogenase (NAD+): Pfl01_2261; aminobutyraldehyde dehydrogenase: Pfl01_1044, Pfl01_1049; 4-guanidinobutyraldehyde dehydrogenase / NAD-dependent aldehyde dehydrogenase: aldH, Pfl01_2123.
  Putrescine => N-Acetylputrescine. Acetyl-CoA + Putrescine <=> CoA + N-Acetylputrescine (R01154, EC 2.3.1.57). Catalysed by diamine N-acetyltransferase: Pfl01_4063.
  Putrescine => 4-Aminobutyraldehyde. Putrescine + Pyruvate <=> 4-Aminobutyraldehyde + L-Alanine (R08714, EC 2.6.1.113). Catalysed by putrescine---pyruvate transaminase: Pfl01_5406, Pfl01_4932.
  Creatinine <=> Creatine. Creatinine + H2O <=> Creatine (R01884, EC 3.5.2.10). Catalysed by creatinine amidohydrolase: Pfl01_2260.
  Creatinine => N-Methylhydantoin. Creatinine + H2O <=> N-Methylhydantoin + Ammonia (R02922, EC 3.5.4.21). Catalysed by cytosine/creatinine deaminase: codA (Pfl01_3779).
  L-Glutamate 5-semialdehyde => L-Glutamate. L-Glutamate 5-semialdehyde + NAD+ + H2O <=> L-Glutamate + NADH + H+ (R00245, EC 1.2.1.88). Catalysed by RHH-type transcriptional regulator, proline utilization regulon repressor / proline dehydrogenase / delta 1-pyrroline-5-carboxylate dehydrogenase: Pfl01_0452.
  (S)-1-Pyrroline-5-carboxylate => L-Glutamate. (S)-1-Pyrroline-5-carboxylate + NAD+ + 2 H2O <=> L-Glutamate + NADH + H+ (R00707, EC 1.2.1.88). Catalysed by RHH-type transcriptional regulator, proline utilization regulon repressor / proline dehydrogenase / delta 1-pyrroline-5-carboxylate dehydrogenase: Pfl01_0452.
  L-1-Pyrroline-3-hydroxy-5-carboxylate => Hydroxyproline. Hydroxyproline + NAD+ <=> L-1-Pyrroline-3-hydroxy-5-carboxylate + NADH + H+ (R03291, EC 1.5.1.2). Catalysed by pyrroline-5-carboxylate reductase: Pfl01_5320.
  L-1-Pyrroline-3-hydroxy-5-carboxylate => Hydroxyproline. Hydroxyproline + NADP+ <=> L-1-Pyrroline-3-hydroxy-5-carboxylate + NADPH + H+ (R03293, EC 1.5.1.2). Catalysed by pyrroline-5-carboxylate reductase: Pfl01_5320.
  L-4-Hydroxyglutamate semialdehyde => L-erythro-4-Hydroxyglutamate. L-erythro-4-Hydroxyglutamate + NADH + H+ <=> L-4-Hydroxyglutamate semialdehyde + NAD+ + H2O (R05051, EC 1.2.1.88). Catalysed by RHH-type transcriptional regulator, proline utilization regulon repressor / proline dehydrogenase / delta 1-pyrroline-5-carboxylate dehydrogenase: Pfl01_0452.
  L-erythro-4-Hydroxyglutamate => (4R)-4-Hydroxy-2-oxoglutarate. L-erythro-4-Hydroxyglutamate + 2-Oxoglutarate <=> (4R)-4-Hydroxy-2-oxoglutarate + L-Glutamate (R05052, EC 2.6.1.1). Catalysed by aspartate aminotransferase: Pfl01_1497.
  L-1-Pyrroline-3-hydroxy-5-carboxylate => L-erythro-4-Hydroxyglutamate. L-1-Pyrroline-3-hydroxy-5-carboxylate + NAD+ + 2 H2O <=> L-erythro-4-Hydroxyglutamate + NADH + H+ (R04444, EC 1.2.1.88). Catalysed by RHH-type transcriptional regulator, proline utilization regulon repressor / proline dehydrogenase / delta 1-pyrroline-5-carboxylate dehydrogenase: Pfl01_0452.
  L-1-Pyrroline-3-hydroxy-5-carboxylate => L-erythro-4-Hydroxyglutamate. L-1-Pyrroline-3-hydroxy-5-carboxylate + NADP+ + 2 H2O <=> L-erythro-4-Hydroxyglutamate + NADPH + H+ (R04445, EC 1.2.1.88). Catalysed by RHH-type transcriptional regulator, proline utilization regulon repressor / proline dehydrogenase / delta 1-pyrroline-5-carboxylate dehydrogenase: Pfl01_0452.
  Peptide => L-Proline. Peptide + H2O <=> L-Proline + Peptide (R00135, EC 3.4.11.5). Catalysed by proline iminopeptidase: Pfl01_0371, Pfl01_3629.

## Compounds on the reference map, across all species
Peptide; S-Adenosyl-L-methionine; Pyruvate; L-Glutamate; Glyoxylate; L-Arginine; L-Ornithine; Urea; Putrescine; L-Proline; Agmatine; Sarcosine; p-Coumaroyl-CoA; Creatine; Spermidine; 4-Aminobutanoate; Feruloyl-CoA; 5-Aminopentanoate; N-Carbamoylputrescine; L-Aspartate 4-semialdehyde; Nitric oxide; 4-Aminobutyraldehyde; Guanidinoacetate; Spermine; D-Proline; Creatinine; Homocarnosine; 1,3-Diaminopropane; 4-Guanidinobutanoate; N-Carbamoylsarcosine; 5-Amino-2-oxopentanoic acid; S-Adenosylmethioninamine; Hydroxyproline; L-Glutamate 5-semialdehyde; N-Acetyl-L-glutamate 5-semialdehyde; Nopaline; Phosphocreatine; N-Methylhydantoin; 4-Guanidinobutanal; N-Acetylputrescine; 4-Acetamidobutanoate; 4-Guanidinobutanamide; Phosphoguanidinoacetate; L-Glutamyl 5-phosphate; N2-Succinyl-L-arginine; Norspermidine; N2-Succinyl-L-ornithine; 1-Pyrroline-2-carboxylate; 5-Guanidino-2-oxopentanoate; (S)-1-Pyrroline-5-carboxylate; Octopine; L-1-Pyrroline-3-hydroxy-5-carboxylate; trans-3-Hydroxy-L-proline; N-Succinyl-L-glutamate; N-Succinyl-L-glutamate 5-semialdehyde; N(omega)-Hydroxyarginine; N4-Acetylaminobutanal; L-4-Hydroxyglutamate semialdehyde; L-Arginine phosphate; (4R)-4-Hydroxy-2-oxoglutarate; L-erythro-4-Hydroxyglutamate; Feruloylputrescine; gamma-L-Glutamylputrescine; gamma-Glutamyl-gamma-aminobutyraldehyde; 4-(L-gamma-Glutamylamino)butanoate; Carboxyspermidine; Carboxynorspermidine; p-Coumaroylputrescine; cis-3-Hydroxy-L-proline

## Modules complete in this genome
  Polyamine biosynthesis, arginine => agmatine => putrescine => spermidine (M00133)
  GABA biosynthesis, eukaryotes, putrescine => GABA (M00135)
  Proline biosynthesis, glutamate => proline (M00015)
  Arginine succinyltransferase pathway, arginine => glutamate (M00879)
  Proline degradation, proline => glutamate (M00970)

## Related pathways
  Citrate cycle (TCA cycle); Arginine biosynthesis; Alanine, aspartate and glutamate metabolism; Glycine, serine and threonine metabolism; Cysteine and methionine metabolism; Lysine degradation; beta-Alanine metabolism; D-Amino acid metabolism; Glutathione metabolism; Glyoxylate and dicarboxylate metabolism; Butanoate metabolism; Pantothenate and CoA biosynthesis
